GLUTAMATE METABOLISM in an organism or community that the file does not name
Subsystem of reduced_model_ZeLa_P6_Bio144 (LewisLabUCSD/iCHO3K), a genome-scale metabolic model of an organism or community that the file does not name. It holds 9 reactions and 13 genes.

reaction | equation | compartment | EC | gene rule | PMID
L-alanine transaminase | 2-oxoglutarate + l-alanine <-> l-glutamate(1-) + pyruvate | cytosol | 2.6.1.2 | Gpt or Gpt2 | -
glutamine synthetase | atp c10h12n5o13p3 + ammonium + l-glutamate(1-) -> H+ + l-glutamine + phosphate + adp c10h12n5o10p2 | cytosol | 6.3.1.2 | Glul or LOC100689337 | -
glutaminase | h2o + l-glutamine -> ammonium + l-glutamate(1-) | cytosol | 1.4.1.13, 1.4.7.1, 3.5.1.2 | Gls | -
glutaminase (mitochondrial) | h2o + l-glutamine -> ammonium + l-glutamate(1-) | mitochondrion | 1.4.1.13, 1.4.7.1, 3.5.1.2 | Gls or Gls2 | -
glutamate dehydrogenase (NAD) (mitochondrial) | h2o + l-glutamate(1-) + NAD+ <-> ammonium + H+ + 2-oxoglutarate + NADH | mitochondrion | - | Glud1 | -
glutamate dehydrogenase (NADP), mitochondrial | h2o + l-glutamate(1-) + NADP+ <-> ammonium + H+ + 2-oxoglutarate + NADPH | mitochondrion | 1.4.1.13, 1.4.1.3, 1.4.1.4 | Glud1 | -
glutathione oxidoreductase | H+ + NADPH + oxidized glutathione -> 2 reduced glutathione + NADP+ | cytosol | - | Gsr | -
glutathione oxidoreductase | H+ + NADPH + oxidized glutathione -> NADP+ + 2 reduced glutathione | mitochondrion | 1.8.1.7 | Gsr | -
4-Aminobutyraldehyde:NAD+ oxidoreductase Urea cycle and metabolism of amino groups EC:1.2.1.3 | h2o + NADP+ + 4-aminobutanal <-> 2 H+ + NADPH + 4-aminobutanoate | mitochondrion | - | LOC100757658 or Aldh2 or Aldh1b1 or Aldh9a1 or Aldh7a1 | -

Genes: Gpt, Gpt2, Glul, LOC100689337, Glud1, Gls, Gls2, Gsr, LOC100757658, Aldh2, Aldh1b1, Aldh9a1, Aldh7a1